Sulfur metabolism in an organism or community that the file does not name
Subsystem of SRR9220536.asm1 (Gibbons-Lab/2021_microbiome_course_data), a genome-scale metabolic model of an organism or community that the file does not name. It holds 4 reactions and 5 genes.
The model file names no subsystems; reactions are grouped by the subsystem or pathway that their identifiers have in BiGG, VMH, KEGG or MetaCyc, so a group may be only a fragment of its pathway.

1. Adenosine 5'-phosphosulfate reductase; (APSR), EC 1.8.4.10
   Adenosine 5'-phosphosulfate + Reduced thioredoxin → AMP + 2 H+ + Sulfite + Oxidized thioredoxin  (cytosol)
   Genes: k141_177_65 or k141_189_14 or k141_46_6
   KEGG R07176; MetaNetX MNXR95901

2. Adenosine 5  phosphosulfate reductase (APSR2)
   Adenosine 5'-phosphosulfate + Glutaredoxin (reduced) → AMP + Glutaredoxin (oxidized) + 2 H+ + Sulfite  (cytosol)
   Genes: k141_120_44

3. FMNH2 dependent monooxygenase  pentanesulfonate (FDMO5)
   Reduced FMN + O2 + Pentanesulfonate → FMN C17H19N4O9P + H2O + H+ + Pentanal + Sulfite  (cytosol)
   Genes: k141_178_125
   MetaNetX MNXR99493

4. FMNH2 dependent monooxygenase (FDMOtau)
   Reduced FMN + O2 + Taurine → Aminoacetaldehyde + FMN C17H19N4O9P + H2O + H+ + Sulfite  (cytosol)
   Genes: k141_178_125
   MetaNetX MNXR99498